Nitrogen metabolism in Chlamydomonas reinhardtii
Subsystem of Chlamydomonas_reinhardtii_SEED_model (Fxe/biomodels), a genome-scale metabolic model of Chlamydomonas reinhardtii. It holds 3 reactions and 18 genes.
The model file names no subsystems; reactions are grouped by the subsystem or pathway that their identifiers have in BiGG, VMH, KEGG or MetaCyc, so a group may be only a fragment of its pathway.

reaction | equation | compartment | EC | gene rule | PMID
carbonate hydro lyase carbon dioxide forming | H+ + H2CO3 <-> H2O + CO2 | cytosol_0 | 4.2.1.1 | Cre12.g516450.t1.2_CDS or Cre05.g248400.t1.2_CDS or Cre09.g405750.t1.1 or Cre09.g415850.t1.2_CDS or Cre13.g607350.t1.2 or Cre04.g223100.t1.2_CDS or Cre09.g415850.t1.2 or Cre05.g248450.t1.2_CDS or Cre12.g485050.t1.2 or Cre09.g405750.t1.1_CDS or Cre12.g516450.t1.2 or Cre09.g415700.t1.2 or Cre05.g248450.t1.2 or Cre05.g248400.t1.2 or Cre12.g485050.t1.2_CDS or Cre04.g223100.t1.2 or Cre13.g607350.t1.2_CDS or Cre09.g415700.t1.2_CDS | -
carbonate hydro lyase carbon dioxide forming d0 | H+ + H2CO3 <-> H2O + CO2 | stroma_0 | 4.2.1.1 | Cre13.g607350.t1.2 or Cre09.g415850.t1.2_CDS or Cre04.g223100.t1.2_CDS or Cre09.g415850.t1.2 or Cre12.g516450.t1.2_CDS or Cre09.g405750.t1.1 or Cre05.g248400.t1.2_CDS or Cre04.g223100.t1.2 or Cre13.g607350.t1.2_CDS or Cre05.g248450.t1.2 or Cre05.g248400.t1.2 or Cre12.g485050.t1.2_CDS or Cre09.g415700.t1.2_CDS or Cre05.g248450.t1.2_CDS or Cre12.g485050.t1.2 or Cre09.g405750.t1.1_CDS or Cre09.g415700.t1.2 or Cre12.g516450.t1.2 | -
nitrite NAD plus oxidoreductase | NADH + H+ + Nitrate -> H2O + NAD + Nitrite | cytosol_0 | 1.6.6.1, 1.7.1.1, 1.7.1.2 | unknown gene | -

Genes: Cre12.g516450.t1.2_CDS, Cre05.g248400.t1.2_CDS, Cre09.g405750.t1.1, Cre09.g415850.t1.2_CDS, Cre13.g607350.t1.2, Cre04.g223100.t1.2_CDS, Cre09.g415850.t1.2, Cre05.g248450.t1.2_CDS, Cre12.g485050.t1.2, Cre09.g405750.t1.1_CDS, Cre12.g516450.t1.2, Cre09.g415700.t1.2, Cre05.g248450.t1.2, Cre05.g248400.t1.2, Cre12.g485050.t1.2_CDS, Cre04.g223100.t1.2, Cre13.g607350.t1.2_CDS, Cre09.g415700.t1.2_CDS